gondoate biosynthesis (anaerobic) in an organism or community that the file does not name
Subsystem of output_orthofinder_from_UTI89 (PaulineGHG/aucomana), a genome-scale metabolic model of an organism or community that the file does not name. It holds 4 reactions and 6 genes.

1. bifunctional beta-ketoacyl-ACP synthase I/malonyl-ACP decarboxylase (RXN-16629)
   an oleoyl-[acp] + a malonyl-[acp] + H+ -> an (11Z)-3-oxo-icos-11-enoyl-[acp] + a soluble [acyl-carrier protein] + CO2  (cytosol)
   Genes: (LF82_0607) or (LF82_0605) or (LF82_0609)

2. 3-oxoacyl-[acyl-carrier-protein] reductase (RXN-16630)
   an (11Z)-3-oxo-icos-11-enoyl-[acp] + NADPH + H+ -> a (3R,11Z)-3-hydroxy-icos-11-enoyl-[acp] + NADP+  (cytosol)
   Genes: LF82_0608

3. 3-hydroxydecanoyl-[acyl-carrier-protein] dehydratase (RXN-16631)
   a (3R,11Z)-3-hydroxy-icos-11-enoyl-[acp] -> a (2E,11Z)-icosa-2,11-dienoyl-[acp] + H2O  (cytosol)
   Genes: LF82_0604

4. enoyl-[acyl-carrier-protein] reductase (NADH) (RXN-16632)
   a (2E,11Z)-icosa-2,11-dienoyl-[acp] + NADH + H+ -> a gondoyl-[acp] + NAD+  (cytosol)
   Genes: LF82_0610